AAA278O22Balanced (celawson87/reverseEcology): Alanine biosynthesis|Leucine Biosynthesis|Isoleucine degradation|Aminotransferases:Aromatic Pathway and More, A work in progress|Pyruvate Alanine Serine Interconversions|Dehydrogenase complexes|Branched-Chain Amino Acid Biosynthesis|Leucine Degradation and HMG-CoA Metabolism|Methionine Salvage|Branched chain amino acid degradation regulons|Valine degradation
Organism: an organism or community that the file does not name
3 reactions and 1 gene.

1. L-Leucine:2-oxoglutarate aminotransferase, EC 2.6.1.42, 2.6.1.6, 2.6.1.67
   2-Oxoglutarate + L-Leucine <-> L-Glutamate + 4MOP  (cytoplasm)
   Genes: kb|g.236177.CDS.386

2. L-Isoleucine:2-oxoglutarate aminotransferase, EC 2.6.1.42
   2-Oxoglutarate + L-Isoleucine <-> L-Glutamate + 3MOP  (cytoplasm)
   Genes: kb|g.236177.CDS.386

3. L-Valine:2-oxoglutarate aminotransferase, EC 2.6.1.42, 2.6.1.6
   L-Valine + 2-Oxoglutarate <-> 3-Methyl-2-oxobutanoate + L-Glutamate  (cytoplasm)
   Genes: kb|g.236177.CDS.386